Cardiolipin Biosynthesis CL(12:0/13:0/i-19:0/25:0) (SMP0189883)

Organism: Homo sapiens
Category: Metabolite Pathway / Metabolic

Description
Cardiolipin (CL) is an important component of the inner mitochondrial membrane where it constitutes about 20% of the total lipid composition. It is essential for the optimal function of numerous enzymes that are involved in mitochondrial energy metabolism (Wikipedia). Cardiolipin biosynthesis occurs mainly in the mitochondria, but there also exists an alternative synthesis route for CDP-diacylglycerol that takes place in the endoplasmic reticulum. This second route may supplement this pathway. All membrane-localized enzymes are coloured dark green in the image. First, dihydroxyacetone phosphate (or glycerone phosphate) from glycolysis is used by the cytosolic enzyme glycerol-3-phosphate dehydrogenase [NAD(+)] to synthesize sn-glycerol 3-phosphate. Second, the mitochondrial outer membrane enzyme glycerol-3-phosphate acyltransferase esterifies an acyl-group to the sn-1 position of sn-glycerol 3-phosphate to form 1-acyl-sn-glycerol 3-phosphate (lysophosphatidic acid or LPA). Third, the enzyme 1-acyl-sn-glycerol-3-phosphate acyltransferase converts LPA into phosphatidic acid (PA or 1,2-diacyl-sn-glycerol 3-phosphate) by esterifying an acyl-group to the sn-2 position of the glycerol backbone. PA is then transferred to the inner mitochondrial membrane to continue cardiolipin synthesis. Fourth, magnesium-dependent phosphatidate cytidylyltransferase catalyzes the conversion of PA into CDP-diacylglycerol. Fifth, CDP-diacylglycerol--glycerol-3-phosphate 3-phosphatidyltransferase synthesizes phosphatidylglycerophosphate (PGP). Sixth, phosphatidylglycerophosphatase and protein-tyrosine phosphatase dephosphorylates PGP to form phosphatidylglycerol (PG). Last, cardiolipin synthase catalyzes the synthesis of cardiolipin by transferring a phosphatidyl group from a second CDP-diacylglycerol to PG. It requires a divalent metal cation cofactor.

References
PMID 16678169, PMID 21173190, PMID 22409430, PMID 18238778, PMID 24549054, PMID 7772607, PMID 14702039, PMID 17974005